A KEGG organism pathway
Organism: Vibrio anguillarum 775 (Prokaryotes > Bacteria > other Gammaproteobacteria > Vibrio)
Derived from the reference map by orthology, which does not show that the pathway is active here.

Genes
  VAA_03207: Transcription-repair coupling factor [K03723; EC 5.6.2.4]
  VAA_01742: Excinuclease ABC subunit A [K03701]
  VAA_02386: Excinuclease ABC subunit B [K03702]
  VAA_03115: Excinuclease ABC subunit C [K03703]
  VAA_02412: DNA helicase II [K03657; EC 5.6.2.4]
  VAA_00578: DNA polymerase I [K02335; EC 2.7.7.7]
  VAA_01079: NAD-dependent DNA ligase [K01972; EC 6.5.1.2]

The pathway described above: Nucleotide excision repair - Vibrio anguillarum 775
KEGG pathway van03420
Class: Genetic Information Processing > Replication and repair
